Frigoribacterium sp. Leaf164 (dtriadis/ModelSEEDpy): Glycerolipid metabolism
Organism: Frigoribacterium sp. Leaf164
5 reactions and 8 genes.
The model file names no subsystems; reactions are grouped by the subsystem or pathway that their identifiers have in BiGG, VMH, KEGG or MetaCyc, so a group may be only a fragment of its pathway.

1. glycerol:NAD+ 2-oxidoreductase (rxn00762_c0), EC 1.1.1.6
   NAD + Glycerol <=> NADH + H+ + Glycerone  (cytosol)
   Genes: ASF82_RS06995

2. ATP:glycerone phosphotransferase (rxn00744_c0), EC 2.7.1.29
   ATP + Glycerone => ADP + H+ + Glycerone-phosphate  (cytosol)
   Genes: ASF82_RS01835

3. ATP:glycerol 3-phosphotransferase (rxn00615_c0), EC 2.7.1.30
   ATP + Glycerol => ADP + H+ + Glycerol-3-phosphate  (cytosol)
   Genes: ASF82_RS06730

4. Glycerol:NAD+ oxidoreductase (rxn00763_c0), EC 1.1.1.-, 1.1.1.1, 1.1.1.21
   NAD + Glycerol <=> NADH + H+ + D-Glyceraldehyde  (cytosol)
   Genes: ASF82_RS05540 or ASF82_RS07130 or ASF82_RS07175 or ASF82_RS11205

5. D-Glyceraldehyde:NAD+ oxidoreductase (rxn01286_c0), EC 1.2.1.3
   H2O + NAD + D-Glyceraldehyde => NADH + 2 H+ + Glycerate  (cytosol)
   Genes: ASF82_RS14345

Genes: ASF82_RS06995, ASF82_RS06730, ASF82_RS05540, ASF82_RS07130, ASF82_RS07175, ASF82_RS11205, ASF82_RS01835, ASF82_RS14345